iG2583_1286 (pascalaldo/bigg_models_data): Methionine Metabolism
Organism: an organism or community that the file does not name
14 reactions and 13 genes.

reaction | equation | compartment | EC | gene rule | PMID
AHCYSNS: S-adenosylhomocysteine nucleosidase | S-Adenosyl-L-homocysteine + H2O → S-Ribosyl-L-homocysteine + Adenine | cytosol | 3.2.2.9 | G2583_0163 | -
RHCCE: S-ribosylhomocysteine cleavage enzyme | S-Ribosyl-L-homocysteine → 4,5-dihydroxy-2,3-pentanedione + L-Homocysteine | cytosol | 4.4.1.21 | G2583_3334 | -
DHPTDCs2: 4,5-dihydroxy-2,3-pentanedione cyclization (spontaneous) | 4,5-dihydroxy-2,3-pentanedione → (2R,4S)-2-methyl-2,4-dihydroxydihydrofuran-3-one | cytosol | - | none (spontaneous) | -
MTHTHFSs: (2R,4S)-2-methyl-2,3,3,4-tetrahydroxytetrahydrofuran synthesis (spontaneous) | H2O + (2R,4S)-2-methyl-2,4-dihydroxydihydrofuran-3-one → (2R,4S)-2-methyl-2,3,3,4-tetrahydroxytetrahydrofuran | cytosol | - | none (spontaneous) | -
DHPTDCs: 4 5 dihydroxy 2 3 pentanedione cyclization spontaneous | 4,5-dihydroxy-2,3-pentanedione → H2O + 4-hydroxy-5-methyl-3-2H-furanone | cytosol | - | none (spontaneous) | -
METS: methionine synthase | L-Homocysteine + 5-Methyltetrahydrofolate → H+ + L-Methionine + 5,6,7,8-Tetrahydrofolate | cytosol | 2.1.1.13 | G2583_4836 or G2583_4629 | -
METAT: methionine adenosyltransferase | L-Methionine + H2O + ATP → Diphosphate + Phosphate + S-Adenosyl-L-methionine | cytosol | 2.5.1.6 | G2583_3601 | -
METOX1s: methionine oxidation (spontaneous) | L-Methionine + Hydrogen peroxide → H2O + L-Methionine Sulfoxide | cytosol | - | none (spontaneous) | -
METSOXR1: L-methionine-S-oxide reductase | Reduced thioredoxin + L-Methionine Sulfoxide → Oxidized thioredoxin + L-Methionine + H2O | cytosol | 1.8.4.13, 1.8.4.14 | (G2583_5049 and G2583_3165) or (G2583_5049 and G2583_4574) | -
METOX2s: methionine oxidation 2 (spontaneous) | L-Methionine + Hydrogen peroxide → L-methionine-R-sulfoxide + H2O | cytosol | - | none (spontaneous) | -
METSOXR2: L-methionine-R-sulfoxide reductase | L-methionine-R-sulfoxide + Reduced thioredoxin → Oxidized thioredoxin + L-Methionine + H2O | cytosol | 1.8.4.14 | (G2583_2225 and G2583_3165) or (G2583_2225 and G2583_4574) | -
HSST: homoserine O-succinyltransferase | L-Homoserine + Succinyl-CoA → Coenzyme A + O-Succinyl-L-homoserine | cytosol | 2.3.1.46 | G2583_4830 | -
SHSL1: O-succinylhomoserine lyase (L-cysteine) | O-Succinyl-L-homoserine + L-Cysteine → L-Cystathionine + Succinate + H+ | cytosol | 2.5.1.48 | G2583_4751 | -
CYSTL: cystathionine b-lyase | L-Cystathionine + H2O → Pyruvate + L-Homocysteine + Ammonium | cytosol | 4.4.1.8 | G2583_2016 or G2583_3732 | -

Genes: G2583_0163, G2583_2016, G2583_3732, G2583_4830, G2583_3601, G2583_4836, G2583_4629, G2583_5049, G2583_3165, G2583_4574, G2583_2225, G2583_3334, G2583_4751